One subsystem of SRR9220675.asm1 (Gibbons-Lab/2021_microbiome_course_data), a genome-scale metabolic model of an organism or community that the file does not name: 29 reactions and 36 genes.
The model file names no subsystems; reactions are grouped by the subsystem or pathway that their identifiers have in BiGG, VMH, KEGG or MetaCyc, so a group may be only a fragment of its pathway.

1. 6-phospho-beta-glucosidase, EC 3.2.1.86
   H2O + Salicin 6-phosphate ⇌ 2-(Hydroxymethyl)phenol + D-Glucose 6-phosphate  (cytosol)
   Genes: k141_54_20

2. Glucose-6-phosphate phosphatase, EC 3.1.3.58, 3.1.3.9
   D-Glucose 6-phosphate + H2O → D-Glucose + Phosphate  (cytosol)
   Genes: k141_41_20 or k141_49_46 or k141_82_79

3. Aldose 1-epimerase (glucose)
   D-Glucose (glc__bD_c) ⇌ D-Glucose (glc__D_c)  (cytosol)
   Genes: k141_66_85

4. GalMr_2
   Alpha D-glucose ⇌ D-Glucose  (cytosol)
   Genes: k141_35_8

5. Hexokinase (D-glucose:ATP), EC 2.7.1.1, 2.7.1.2
   ATP + D-Glucose → ADP + D-Glucose 6-phosphate + H+  (cytosol)
   Genes: k141_49_20 or k141_66_47

6. Glucose-6-phosphate isomerase, EC 5.3.1.9
   D-Glucose 6-phosphate ⇌ D-Fructose 6-phosphate  (cytosol)
   Genes: k141_49_69

7. Glucose 6 phosphate isomerase, EC 5.3.1.9
   Beta D glucose 6 phosphate ⇌ D-Fructose 6-phosphate  (cytosol)
   Genes: k141_49_69

8. Phosphofructokinase, EC 2.7.1.11
   ATP + D-Fructose 6-phosphate → ADP + D-Fructose 1,6-bisphosphate + H+  (cytosol)
   Genes: k141_43_37

9. Fructose-bisphosphate aldolase, EC 4.1.2.13
   D-Fructose 1,6-bisphosphate ⇌ Dihydroxyacetone phosphate + Glyceraldehyde 3-phosphate  (cytosol)
   Genes: k141_40_6 or k141_43_69

10. Triose-phosphate isomerase, EC 5.3.1.1
   Dihydroxyacetone phosphate ⇌ Glyceraldehyde 3-phosphate  (cytosol)
   Genes: k141_49_25 or k141_49_26

11. Glyceraldehyde-3-phosphate dehydrogenase, EC 1.2.1.12, 1.2.1.59
   Glyceraldehyde 3-phosphate + NAD+ + Phosphate ⇌ 3-Phospho-D-glyceroyl phosphate + H+ + NADH  (cytosol)
   Genes: k141_49_24

12. Glyceraldehyde-3-phosphate dehydrogenase (NAD(P)+) (phosphorylating), EC 1.2.1.13, 1.2.1.59
   3-Phospho-D-glyceroyl phosphate + H+ + NADPH → Glyceraldehyde 3-phosphate + NADP+ + Phosphate  (cytosol)
   Genes: k141_49_24

13. Phosphoglycerate kinase, EC 2.7.2.3
   3-Phospho-D-glycerate + ATP ⇌ 3-Phospho-D-glyceroyl phosphate + ADP  (cytosol)
   Genes: k141_49_25

14. Fructose-bisphosphatase, EC 3.1.3.11
   D-Fructose 1,6-bisphosphate + H2O → D-Fructose 6-phosphate + Phosphate  (cytosol)
   Genes: k141_49_74 or k141_7_2

15. Glucose-6-phosphateisomerase,glycosome
   Alpha-D-glucose 6 phosphate ⇌ D-Fructose 6-phosphate  (cytosol)
   Genes: k141_49_69

16. Enolase, EC 4.2.1.11
   D-Glycerate 2-phosphate ⇌ H2O + Phosphoenolpyruvate  (cytosol)
   Genes: k141_66_17

17. Pyruvate kinase, EC 2.7.1.40
   ADP + H+ + Phosphoenolpyruvate → ATP + Pyruvate  (cytosol)
   Genes: k141_67_71 or k141_85_11

18. L-lactate dehydrogenase, EC 1.1.1.27
   L-Lactate + NAD+ ⇌ H+ + NADH + Pyruvate  (cytosol)
   Genes: k141_73_20 or k141_93_41

19. Pyruvate dehydrogenase, EC 1.2.1.51, 1.2.4.1, 1.8.1.4, 2.3.1.12
   CoA + NAD+ + Pyruvate → Acetyl-CoA + CO2 + NADH  (cytosol)
   Genes: k141_67_1

20. Pyruvate-ferredoxin oxidoreductase, EC 1.2.7.1, 1.2.7.11
   CoA + 2 Oxidized ferredoxin + Pyruvate → Acetyl-CoA + CO2 + 2 Reduced ferredoxin + H+  (cytosol)
   Genes: k141_54_26

21. Phosphoenolpyruvate synthase, EC 2.7.9.2
   ATP + H2O + Pyruvate → AMP + 2 H+ + Phosphoenolpyruvate + Phosphate  (cytosol)
   Genes: k141_68_40

22. Glucose-1-phosphatase, EC 3.1.3.10
   D-Glucose 1-phosphate + H2O → D-Glucose + Phosphate  (cytosol)
   Genes: k141_41_20 or k141_49_74

23. Glucose-1-phosphate adenylyltransferase, EC 2.7.7.27
   ATP + D-Glucose 1-phosphate + H+ → ADPglucose + Diphosphate  (cytosol)
   Genes: k141_41_23 or k141_41_24 or k141_4_5 or (k141_41_23 and k141_41_24)

24. Glucokinase/hexokinase (glc-A)
   ATP + Alpha D-glucose → ADP + Alpha-D-glucose 6 phosphate + H+  (cytosol)
   Genes: k141_66_47

25. Phosphoglucomutase, EC 5.4.2.2, 5.4.2.5
   D-Glucose 1-phosphate ⇌ Alpha-D-glucose 6 phosphate  (cytosol)
   Genes: k141_81_38

26. Phosphoenolpyruvate carboxykinase (GTP), EC 4.1.1.32
   GTP + Oxaloacetate → CO2 + GDP + Phosphoenolpyruvate  (cytosol)
   Genes: k141_79_14

27. Phosphoglycerate mutase, EC 5.4.2.1, 5.4.2.11, 5.4.2.12
   D-Glycerate 2-phosphate ⇌ 3-Phospho-D-glycerate  (cytosol)
   Genes: k141_49_27 or k141_79_24 or k141_79_25 or k141_85_18 or k141_95_12

28. 1,4-alpha-glucan branching enzyme (glycogen -> bglycogen), EC 2.4.1.18
   Glycogen C6H10O5 → Branching glycogen  (cytosol)
   Genes: k141_41_21

29. Glycogen debranching enzyme (bglycogen -> glycogen), EC 2.4.1.18
   Branching glycogen → Glycogen C6H10O5  (cytosol)

Subsystem: Glycolysis / Gluconeogenesis